Transport, Outer Membrane Porin in an organism or community that the file does not name
Subsystem of lane122s000519_bin.3.s (franciscozorrilla/soil_auxo), a genome-scale metabolic model of an organism or community that the file does not name. It holds 91 reactions and 2 genes.
The model file names no subsystems; reactions are grouped by the subsystem or pathway that their identifiers have in BiGG, VMH, KEGG or MetaCyc, so a group may be only a fragment of its pathway.

- N-Acetyl-D-glucosamine [extracellular space] <-> N-Acetyl-D-glucosamine [periplasm]. N-Acetyl-D-glucosamine transport via diffusion (extracellular to periplasm), no gene assigned.
- Acetate [extracellular space] <-> Acetate [periplasm]. Acetate transport via diffusion (extracellular to periplasm), encoded by NODE_1_length_1116565_cov_55_245852_463.
- Adenine [extracellular space] <-> Adenine [periplasm]. Adenine transport via diffusion (extracellular to periplasm), no gene assigned.
- L-Alanine [extracellular space] <-> L-Alanine [periplasm]. L-alanine transport via diffusion (extracellular to periplasm), no gene assigned.
- N-Acetyl-D-glucosamine(anhydrous)N-Acetylmuramic acid [extracellular space] <-> N-Acetyl-D-glucosamine(anhydrous)N-Acetylmuramic acid [periplasm]. GlcNAc-anhMurNAc transport via diffusion (extracellular to periplasm), no gene assigned.
- L-Aspartate [extracellular space] <-> L-Aspartate [periplasm]. L-aspartate transport via diffusion (extracellular to periplasm), no gene assigned.
- Butanesulfonate [extracellular space] <-> Butanesulfonate [periplasm]. Butanesulfonate transport via diffusion (extracellular to periplasm), encoded by NODE_1_length_1116565_cov_55_245852_463.
- Butyrate (n-C4:0) [extracellular space] <-> Butyrate (n-C4:0) [periplasm]. Butyrate transport via diffusion (extracellular to periplasm), encoded by NODE_1_length_1116565_cov_55_245852_463.
- Calcium [extracellular space] <-> Calcium [periplasm]. Calcium (Ca+2) transport via diffusion (extracellular to periplasm) (EC 3.6.3.8), encoded by NODE_1_length_1116565_cov_55_245852_463.
- Cadmium [extracellular space] <-> Cadmium [periplasm]. Cadmium (Cd+2) transport via diffusion (extracellular to periplasm), encoded by NODE_1_length_1116565_cov_55_245852_463.
- Chloride [extracellular space] <-> Chloride [periplasm]. Chloride (Cl-1) transport via diffusion (extracellular to periplasm), encoded by NODE_1_length_1116565_cov_55_245852_463.
- Chloramphenicol [extracellular space] <-> Chloramphenicol [periplasm]. Chloramphenicol transport via diffusion (extracellular to periplasm), no gene assigned.
- CO2 [extracellular space] <-> CO2 [periplasm]. CO2 transport via diffusion (extracellular to periplasm), encoded by NODE_1_length_1116565_cov_55_245852_463 (can also be spontaneous).
- Co2+ [extracellular space] <-> Co2+ [periplasm]. Cobalt (Co+2) transport via diffusion (extracellular to periplasm), encoded by NODE_1_length_1116565_cov_55_245852_463.
- Copper [extracellular space] <-> Copper [periplasm]. Copper (Cu+2) transport via diffusion (extracellular to periplasm), encoded by NODE_1_length_1116565_cov_55_245852_463.
- Hydrogen cyanide [extracellular space] <-> Hydrogen cyanide [periplasm]. Cyanide transport via diffusion (extracellular to periplasm), no gene assigned.
- L-Cysteine [extracellular space] <-> L-Cysteine [periplasm]. L-cysteine transport via diffusion (extracellular to periplasm), no gene assigned.
- D-Alanine [extracellular space] <-> D-Alanine [periplasm]. D-Alanine transport via diffusion (extracellular to periplasm), no gene assigned.
- Decanoate (n-C10:0) [extracellular space] <-> Decanoate (n-C10:0) [periplasm]. Decanoate transport via diffusion (extracellular to periplasm), no gene assigned.
- Doxorubicin [extracellular space] <-> Doxorubicin [periplasm]. Doxorubicin transport via diffusion (extracellular to periplasm), no gene assigned.
- Ethanesulfonate [extracellular space] <-> Ethanesulfonate [periplasm]. Ethanesulfonate transport via diffusion (extracellular to periplasm), encoded by NODE_1_length_1116565_cov_55_245852_463.
- Ethanol [extracellular space] <-> Ethanol [periplasm]. Ethanol transport via diffusion (extracellular to periplasm), encoded by NODE_1_length_1116565_cov_55_245852_463.
- Fe2+ [extracellular space] <-> Fe2+ [periplasm]. Iron (II) transport via diffusion (extracellular to periplasm), encoded by NODE_1_length_1116565_cov_55_245852_463.
- Iron (Fe3+) [extracellular space] <-> Iron (Fe3+) [periplasm]. Iron (III) transport via diffusion (extracellular to periplasm), encoded by NODE_1_length_1116565_cov_55_245852_463.
- Formate [extracellular space] <-> Formate [periplasm]. Formate transport via diffusion (extracellular to periplasm), encoded by NODE_1_length_1116565_cov_55_245852_463.
- Fumarate [extracellular space] <-> Fumarate [periplasm]. Fumarate transport via diffusion (extracellular to periplasm), no gene assigned.
- Fusidic acid [extracellular space] <-> Fusidic acid [periplasm]. Fusidic acid transport via diffusion (extracellular to periplasm), no gene assigned.
- Sn-Glycero-3-phosphocholine [extracellular space] <-> Sn-Glycero-3-phosphocholine [periplasm]. Glycero-3-phosphocholine transport via diffusion (extracellular to periplasm), no gene assigned.
- Galactitol [extracellular space] <-> Galactitol [periplasm]. Galactitol transport via diffusion (extracellular to periplasm), no gene assigned.
- D-Galacturonate [extracellular space] <-> D-Galacturonate [periplasm]. D-galacturonate transport via diffusion (extracellular to periplasm), encoded by NODE_1_length_1116565_cov_55_245852_463.
- D-Glucuronate [extracellular space] <-> D-Glucuronate [periplasm]. D-glucuronat transport via diffusion (extracellular to periplasm), encoded by NODE_1_length_1116565_cov_55_245852_463.
- Glycine betaine [extracellular space] <-> Glycine betaine [periplasm]. Glycine betaine transport via diffusion (extracellular to periplasm), no gene assigned.
- Glycerol 2-phosphate [extracellular space] <-> Glycerol 2-phosphate [periplasm]. Glycerol-2-phosphate transport via diffusion (extracellular to periplasm), no gene assigned.
- Glycerol [extracellular space] <-> Glycerol [periplasm]. Glycerol transport via diffusion (extracellular to periplasm), encoded by NODE_1_length_1116565_cov_55_245852_463.
- H2O [extracellular space] <-> H2O [periplasm]. H2O transport via diffusion (extracellular to periplasm), encoded by NODE_1_length_1116565_cov_55_245852_463 or NODE_3_length_535784_cov_66_947266_42 (can also be spontaneous).
- Hydrogen [extracellular space] <-> Hydrogen [periplasm]. Hydrogen transport via diffusion (extracellular to periplasm), encoded by NODE_1_length_1116565_cov_55_245852_463.
- L-Homoserine [extracellular space] <-> L-Homoserine [periplasm]. L-homoserine transport via diffusion (extracellular to periplasm), no gene assigned.
- Hexanoate (n-C6:0) [extracellular space] <-> Hexanoate (n-C6:0) [periplasm]. Hexanoate transport via diffusion (extracellular to periplasm), no gene assigned.
- Hypoxanthine [extracellular space] <-> Hypoxanthine [periplasm]. Hypoxanthine transport via diffusion (extracellular to periplasm), encoded by NODE_1_length_1116565_cov_55_245852_463.
- H+ [extracellular space] <-> H+ [periplasm]. Proton transport via diffusion (extracellular to periplasm), encoded by NODE_1_length_1116565_cov_55_245852_463.
- L-Isoleucine [extracellular space] <-> L-Isoleucine [periplasm]. L-isoleucine transport via diffusion (extracellular to periplasm), encoded by NODE_1_length_1116565_cov_55_245852_463.
- Indole [extracellular space] <-> Indole [periplasm]. Indole transport via diffusion (extracellular to periplasm), no gene assigned.
- Isethionic acid [extracellular space] <-> Isethionic acid [periplasm]. Isethionate transport via diffusion (extracellular to periplasm), encoded by NODE_1_length_1116565_cov_55_245852_463.
- Potassium [extracellular space] <-> Potassium [periplasm]. Potassium transport via diffusion (extracellular to periplasm), encoded by NODE_1_length_1116565_cov_55_245852_463.
- L-Leucine [extracellular space] <-> L-Leucine [periplasm]. L-leucine transport via diffusion (extracellular to periplasm), encoded by NODE_1_length_1116565_cov_55_245852_463.
- L-Lysine [extracellular space] <-> L-Lysine [periplasm]. L-lysine transport via diffusion (extracellular to periplasm), encoded by NODE_1_length_1116565_cov_55_245852_463.
- D-Malate [extracellular space] <-> D-Malate [periplasm]. D-Malate transport via diffusion (extracellular to periplasm), no gene assigned.
- Melibiose [extracellular space] <-> Melibiose [periplasm]. Melibiose transport via diffusion (extracellular to periplasm), no gene assigned.
- Methanol [extracellular space] <-> Methanol [periplasm]. Methanol transport via diffusion (extracellular to periplasm), encoded by NODE_1_length_1116565_cov_55_245852_463 (can also be spontaneous).
- L-Methionine [extracellular space] <-> L-Methionine [periplasm]. L-methionine transport via diffusion (extracellular to periplasm), no gene assigned.
- Magnesium [extracellular space] <-> Magnesium [periplasm]. Magnesium (Mg+2) transport via diffusion (extracellular to periplasm), encoded by NODE_1_length_1116565_cov_55_245852_463.
- Manganese [extracellular space] <-> Manganese [periplasm]. Manganese (Mn+2) transport via diffusion (extracellular to periplasm), encoded by NODE_1_length_1116565_cov_55_245852_463.
- Molybdate [extracellular space] <-> Molybdate [periplasm]. Molybdate transport via diffusion (extracellular to periplasm), encoded by NODE_1_length_1116565_cov_55_245852_463.
- Methanesulfonate [extracellular space] <-> Methanesulfonate [periplasm]. Methanesulfonate transport via diffusion (extracellular to periplasm), encoded by NODE_1_length_1116565_cov_55_245852_463.
- Sodium [extracellular space] <-> Sodium [periplasm]. Sodium transport via diffusion (extracellular to periplasm), encoded by NODE_1_length_1116565_cov_55_245852_463.
- Ammonium [extracellular space] <-> Ammonium [periplasm]. Ammonia transport via diffusion (extracellular to periplasm), encoded by NODE_1_length_1116565_cov_55_245852_463 (can also be spontaneous).
- Nickel [extracellular space] <-> Nickel [periplasm]. Nickel transport via diffusion (extracellular to periplasm), encoded by NODE_1_length_1116565_cov_55_245852_463.
- Nitrite [extracellular space] <-> Nitrite [periplasm]. Nitrite transport via diffusion (extracellular to periplasm), encoded by NODE_1_length_1116565_cov_55_245852_463.
- Nitrate [extracellular space] <-> Nitrate [periplasm]. Nitrate transport via diffusion (extracellular to periplasm), encoded by NODE_1_length_1116565_cov_55_245852_463.
- O2 [extracellular space] <-> O2 [periplasm]. Oxygen transport via diffusion (extracellular to periplasm), spontaneous (no gene).
- Oxaloacetate [extracellular space] <-> Oxaloacetate [periplasm]. Oxaloacetate transport via diffusion extracellular to periplasm (EC 5.3.2.2), no gene assigned.
- Octanoate (n-C8:0) [extracellular space] <-> Octanoate (n-C8:0) [periplasm]. Octanoate transport via diffusion (extracellular to periplasm), no gene assigned.
- Ornithine [extracellular space] <-> Ornithine [periplasm]. Ornithine transport via diffusion (extracellular to periplasm), no gene assigned.
- Orotate [extracellular space] <-> Orotate [periplasm]. Orotate transport via diffusion (extracellular to periplasm), no gene assigned.
- L-Phenylalanine [extracellular space] <-> L-Phenylalanine [periplasm]. L-phenylalanine transport via diffusion (extracellular to periplasm), no gene assigned.
- Phosphate [extracellular space] <-> Phosphate [periplasm]. Phosphate transport via diffusion (extracellular to periplasm), encoded by NODE_1_length_1116565_cov_55_245852_463.
- Propionate (n-C3:0) [extracellular space] <-> Propionate (n-C3:0) [periplasm]. Propionate transport via diffusion, encoded by NODE_1_length_1116565_cov_55_245852_463.
- L-Prolinylglycine [extracellular space] <-> L-Prolinylglycine [periplasm]. L-Prolinylglycine transport via diffusion (extracellular to periplasm), no gene assigned.
- L-Proline [extracellular space] <-> L-Proline [periplasm]. L-proline transport via diffusion (extracellular to periplasm), no gene assigned.
- Putrescine [extracellular space] <-> Putrescine [periplasm]. Putrescine transport via diffusion (extracellular to periplasm), no gene assigned.
- Pyruvate [extracellular space] <-> Pyruvate [periplasm]. Pyruvate transport via diffusion (extracellular to periplasm), encoded by NODE_1_length_1116565_cov_55_245852_463.
- D-Ribose [extracellular space] <-> D-Ribose [periplasm]. Ribose transport via diffusion (extracellular to periplasm), no gene assigned.
- D-Sorbitol [extracellular space] <-> D-Sorbitol [periplasm]. D-sorbitol transport via diffusion (extracellular to periplasm), no gene assigned.
- Selenate [extracellular space] <-> Selenate [periplasm]. Selenate transport via diffusion (extracellular to periplasm), no gene assigned.
- Shikimate [extracellular space] <-> Shikimate [periplasm]. Shikimate transport via diffusion (extracellular to periplasm), no gene assigned.
- Selenite [extracellular space] <-> Selenite [periplasm]. Selenite transport via diffusion (extracellular to periplasm), no gene assigned.
- Sulfite [extracellular space] <-> Sulfite [periplasm]. Sulfite transport via diffusion (extracellular to periplasm), encoded by NODE_1_length_1116565_cov_55_245852_463.
- Sulfate [extracellular space] <-> Sulfate [periplasm]. Sulfate transport via diffusion (extracellular to periplasm), encoded by NODE_1_length_1116565_cov_55_245852_463.
- Sulfoacetate [extracellular space] <-> Sulfoacetate [periplasm]. Sulfoaceate transport via diffusion (extracellular to periplasm), encoded by NODE_1_length_1116565_cov_55_245852_463.
- Taurine [extracellular space] <-> Taurine [periplasm]. Taurine transport via diffusion (extracellular to periplasm), encoded by NODE_1_length_1116565_cov_55_245852_463.
- Thiocyanate [extracellular space] <-> Thiocyanate [periplasm]. Thiocyanate transport via diffusion (extracellular to periplasm), no gene assigned.
- Thiamin [extracellular space] <-> Thiamin [periplasm]. Thiamine transport via diffusion (extracellular to periplasm), no gene assigned.
- Trehalose [extracellular space] <-> Trehalose [periplasm]. Trehalose transport via diffusion (extracellular to periplasm), no gene assigned.
- L-Tryptophan [extracellular space] <-> L-Tryptophan [periplasm]. L-tryptophan transport via diffusion (extracellular to periplasm), no gene assigned.
- Thiosulfate [extracellular space] <-> Thiosulfate [periplasm]. Thiosulfate transport via diffusion (extracellular to periplasm), encoded by NODE_1_length_1116565_cov_55_245852_463.
- Tetracycline [extracellular space] <-> Tetracycline [periplasm]. Tetracycline transport via diffusion (extracellular to periplasm), no gene assigned.
- L-Tyrosine [extracellular space] <-> L-Tyrosine [periplasm]. L-tyrosine transport via diffusion (extracellular to periplasm), no gene assigned.
- L-Valine [extracellular space] <-> L-Valine [periplasm]. L-valine transport via diffusion (extracellular to periplasm), encoded by NODE_1_length_1116565_cov_55_245852_463.
- L-Xylulose [extracellular space] <-> L-Xylulose [periplasm]. L-xylulose transport via diffusion (extracellular to periplasm), no gene assigned.
- D-Xylose [extracellular space] <-> D-Xylose [periplasm]. D-xylose transport via diffusion (extracellular to periplasm), no gene assigned.
- Zinc [extracellular space] <-> Zinc [periplasm]. Zinc (Zn+2) transport via diffusion (extracellular to periplasm), encoded by NODE_1_length_1116565_cov_55_245852_463.

Genes: NODE_1_length_1116565_cov_55_245852_463, NODE_3_length_535784_cov_66_947266_42